# Vancomycin resistance - Marinobacter sp. LQ44
KEGG pathway mlq01502
Organism: Marinobacter sp. LQ44 (Prokaryotes > Bacteria > other Gammaproteobacteria > Marinobacter)
The steps and any description are KEGG's general ones. This genome's genes are matched to them by orthology.
Class: Human Diseases > Drug resistance: antimicrobial

Genes
- ASQ50_15645: D-alanine--D-alanine ligase [K01921; EC 6.3.2.4]
- ASQ50_16035: alanine racemase [K01775; EC 5.1.1.1]
- ASQ50_15615: UDP-N-acetylmuramoylalanyl-D-glutamyl-2,6-diaminopimelate--D-alanyl-D-alanine ligase [K01929; EC 6.3.2.10]
- ASQ50_15620: phospho-N-acetylmuramoyl-pentapeptide-transferase [K01000; EC 2.7.8.13]
- murG (ASQ50_15635): UDP-N-acetylglucosamine--N-acetylmuramyl-(pentapeptide) pyrophosphoryl-undecaprenol N-acetylglucosamine transferase [K02563; EC 2.4.1.227]
